Path2Models BMID000000142086: Aminoacyl-tRNA biosynthesis
Organism: Micavibrio aeruginosavorus EPB
22 reactions and 25 genes.
The model assigns no subsystems; reactions are grouped by the KEGG pathway of their KEGG reaction, so a group may be only a fragment of its pathway. Arrows are two-way because the pipeline did not curate directions.

1. 10-Formyltetrahydrofolate:L-methionyl-tRNA N-formyltransferase, EC 2.1.2.9
   (6S)-5,6,7,8-tetrahydrofolate + N-formylmethionyl-tRNA(fMet) <=> 10-formyltetrahydrofolate(2-) + Met-tRNA(Met)  (intracellular)
   Genes: A11S_2344 or A11S_973
   KEGG R03940

2. L-Methionine:tRNAMet ligase (AMP-forming), EC 6.1.1.10
   H(+) + diphosphate(3-) + AMP + Met-tRNA(Met) <=> ATP + L-methionine zwitterion + tRNA(Met)  (intracellular)
   Genes: A11S_1203
   KEGG R03659

3. L-Cysteine:tRNA(Cys) ligase (AMP-forming), EC 6.1.1.16
   H(+) + ATP + L-cysteine zwitterion + tRNA(Cys) <=> diphosphate(3-) + AMP + L-cysteinyl-tRNA(Cys)  (intracellular)
   Genes: A11S_153
   KEGG R03650

4. L-glutamate:tRNA(Glu) ligase (AMP-forming), EC 6.1.1.17, 6.1.1.24
   ATP + L-glutamate + tRNA(Glu) <=> diphosphate(3-) + AMP + L-glutamyl-tRNA(Glu)  (intracellular)
   Genes: A11S_1254 or A11S_1497
   KEGG R05578

5. Glu-tRNA(Gln):L-glutamine amido-ligase(ADP-forming), EC 6.3.5.7
   H2O + ATP + L-glutamine zwitterion + L-glutamyl-tRNA(Glu) <=> 2 H(+) + ADP + L-glutamate + Gln-tRNA(Gln) + phosphate  (intracellular)
   Genes: A11S_1014 or A11S_1016 or A11S_1017
   KEGG R03905

6. Asp-tRNA(Asn):L-glutamine amido-ligase (ADP-forming), EC 6.3.5.6
   H2O + ATP + L-glutamine zwitterion + L-aspartyl-tRNA(Asn) <=> 2 H(+) + ADP + L-glutamate + Asn-tRNA(Asn) + phosphate  (intracellular)
   Genes: A11S_1014 or A11S_1016 or A11S_1017
   KEGG R04212

7. L-Isoleucine:tRNA(Ile) ligase (AMP-forming), EC 6.1.1.5
   H(+) + diphosphate(3-) + AMP + L-isoleucyl-tRNA(Ile) <=> L-isoleucine zwitterion + ATP + tRNA(Ile)  (intracellular)
   Genes: A11S_2010
   KEGG R03656

8. L-Histidine:tRNA(His) ligase (AMP-forming), EC 6.1.1.21
   H(+) + diphosphate(3-) + AMP + L-histidyl-tRNA(His) <=> L-histidine zwitterion + ATP + tRNA(His)  (intracellular)
   Genes: A11S_1409
   KEGG R03655

9. L-Phenylalanine:tRNA(Ala) ligase (AMP-forming), EC 6.1.1.20
   H(+) + diphosphate(3-) + AMP + L-phenylalanyl-tRNA(Phe) <=> ATP + tRNA(Phe) + L-phenylalanine  (intracellular)
   Genes: A11S_2191 or A11S_2196
   KEGG R03660

10. L-Arginine:tRNA(Arg) ligase (AMP-forming), EC 6.1.1.19
   2 H(+) + diphosphate(3-) + AMP + Arg-tRNA(Arg) <=> ATP + L-argininium(1+) + tRNA(Arg)  (intracellular)
   Genes: A11S_365
   KEGG R03646

11. glycine:tRNA(Gly) ligase (AMP-forming), EC 6.1.1.14
   H(+) + diphosphate(3-) + AMP + glycyl-tRNA(Gly) <=> glycine + ATP + tRNA(Gly)  (intracellular)
   Genes: A11S_1655
   KEGG R03654

12. L-Aspartate:tRNA(Asp) ligase (AMP-forming), EC 6.1.1.12, 6.1.1.23
   ATP + L-aspartate(1-) + tRNA(Asp) <=> diphosphate(3-) + AMP + L-aspartyl-tRNA(Asn)  (intracellular)
   Genes: A11S_1872
   KEGG R05577

13. L-Serine:tRNA(Ser) ligase (AMP-forming), EC 6.1.1.11
   H(+) + diphosphate(3-) + AMP + L-seryl-tRNA(Ser) <=> ATP + L-serine + tRNA(Ser)  (intracellular)
   Genes: A11S_742
   KEGG R03662

14. L-serine:tRNASec ligase (AMP-forming), EC 6.1.1.11
   H(+) + ATP + L-serine + tRNA(Sec) <=> diphosphate(3-) + AMP + L-seryl-tRNA(Sec)  (intracellular)
   Genes: A11S_742
   KEGG R08218

15. L-Valine:tRNAVal ligase (AMP-forming), EC 6.1.1.9
   H(+) + diphosphate(3-) + AMP + L-valyl-tRNA(Val) <=> L-valine zwitterion + ATP + tRNA(Val)  (intracellular)
   Genes: A11S_1115
   KEGG R03665

16. L-Alanine:tRNA(Ala) ligase (AMP-forming), EC 6.1.1.7
   H(+) + diphosphate(3-) + AMP + Ala-tRNA(Ala) <=> ATP + L-alanine zwitterion + tRNA(Ala)  (intracellular)
   Genes: A11S_1886
   KEGG R03038

17. L-Lysine:tRNALys ligase (AMP-forming), EC 6.1.1.6
   H(+) + ATP + L-lysinium(1+) + MNXM95609 <=> diphosphate(3-) + AMP + L-lysyl-tRNA(Lys)  (intracellular)
   Genes: A11S_603
   KEGG R03658

18. L-Leucine:tRNA(Leu) ligase (AMP-forming), EC 6.1.1.4
   H(+) + diphosphate(3-) + AMP + Leu-tRNA(Leu) <=> L-leucine zwitterion + ATP + tRNA(Leu)  (intracellular)
   Genes: A11S_32
   KEGG R03657

19. L-Threonine:tRNA(Thr) ligase (AMP-forming), EC 6.1.1.3
   H(+) + diphosphate(3-) + AMP + L-threonyl-tRNA(Thr) <=> L-threonine zwitterion + ATP + tRNA(Thr)  (intracellular)
   Genes: A11S_111
   KEGG R03663

20. L-Tryptophan -tRNA(Trp) ligase (AMP-forming), EC 6.1.1.2
   H(+) + diphosphate(3-) + AMP + L-tryptophyl-tRNA(Trp) <=> ATP + tRNA(Trp) + L-tryptophan zwitterion  (intracellular)
   Genes: A11S_880
   KEGG R03664

21. L-Tyrosine:tRNA(Tyr) ligase (AMP-forming), EC 6.1.1.1
   H(+) + diphosphate(3-) + AMP + L-tyrosyl-tRNA(Tyr) <=> ATP + L-tyrosine zwitterion + tRNA(Tyr)  (intracellular)
   Genes: A11S_1988
   KEGG R02918

22. L-proline:tRNA(Pro) ligase (AMP-forming), EC 6.1.1.15
   H(+) + diphosphate(3-) + AMP + L-prolyl-tRNA(Pro) <=> L-proline + ATP + tRNA(Pro)  (intracellular)
   Genes: A11S_1277
   KEGG R03661

Genes: A11S_2344, A11S_973, A11S_1254, A11S_1497, A11S_2010, A11S_1409, A11S_2191, A11S_2196, A11S_365, A11S_153, A11S_1655, A11S_1872, A11S_742, A11S_1203, A11S_1115, A11S_1886, A11S_603, A11S_32, A11S_111, A11S_880, A11S_1988, A11S_1277, A11S_1014, A11S_1016, A11S_1017